Central Metabolism in an organism or community that the file does not name
Subsystem of SRR9220176.asm1 (Gibbons-Lab/2021_microbiome_course_data), a genome-scale metabolic model of an organism or community that the file does not name. It holds 5 reactions and 5 genes.
The model file names no subsystems; reactions are grouped by the subsystem or pathway that their identifiers have in BiGG, VMH, KEGG or MetaCyc, so a group may be only a fragment of its pathway.

1. 1,3-propanediol dehydrogenase (13PPDH), EC 1.1.1.202
   3-Hydroxypropanal + H+ + NADH <=> 1,3-Propanediol + NAD+  (cytosol)
   Genes: k141_102_18 or k141_13_22

2. Fumarate reductase / succinate dehydrogenase (irreversible) (periplasmic, membrane potential dissipating) (FRD2rpp)
   2 H+ [periplasm] + Menaquinone 8 [cytosol] + Succinate [cytosol] => Fumarate [cytosol] + 2 H+ [cytosol] + Menaquinol 8 [cytosol]
   Genes: k141_58_96

3. Isobutyryl-CoA mutase (IBTMr), EC 5.4.99.13
   Butanoyl-CoA <=> Isobutyryl-CoA  (cytosol)

4. Inositol 2-dehydrogenase (INS2D), EC 1.1.1.18
   Myo-Inositol + NAD+ => 2-Inosose + H+ + NADH  (cytosol)
   Genes: k141_225_131

5. Pyruvate,phosphate dikinase. (PPDK), EC 2.7.9.1
   ATP + Phosphate + Pyruvate => AMP + H+ + Phosphoenolpyruvate + Diphosphate  (cytosol)
   Genes: k141_259_31